One subsystem of Bacteroides intestinalis 341, DSM 17393 (cgj-tang/MAMBO_MCMC_run), a genome-scale metabolic model of Bacteroides intestinalis: 4 reactions and 4 genes.
The model file names no subsystems; reactions are grouped by the subsystem or pathway that their identifiers have in BiGG, VMH, KEGG or MetaCyc, so a group may be only a fragment of its pathway.

reaction | equation | compartment | EC | gene rule | PMID
3-deoxy-D-manno-octulosonic acid transferase | CMP-3-deoxy-D-manno-octulosonate + KDO-lipid IV(A) ⇌ CMP + H+ + KDO(2)-lipid IV(A) | cytosol | 2.4.99.13 | 0000000.0.peg.1644 | -
3-deoxy-D-manno-octulosonic-acid 8-phosphate synthease, reversible | D-Arabinose 5-phosphate + H2O + Phosphoenolpyruvate ⇌ 3-Deoxy-D-manno-octulosonate 8-phosphate + phosphate | cytosol | 2.5.1.55 | 0000000.0.peg.4002 | -
sedoheptulose 7-phosphate isomerase (reversible) | Sedoheptulose 7-phosphate ⇌ D-Glycero-D-manno-heptose 7-phosphate | cytosol | 5.3.1.- | - | -
dTDP-4-dehydrorhamnose reductase, reversible | dTDP-4-dehydro-6-deoxy-L-mannose(2-) + H+ + NADPH ⇌ dTDP-L-rhamnose + NADP+ | cytosol | 1.1.1.133 | 0000000.0.peg.2134 or 0000000.0.peg.2997 | -

Genes: 0000000.0.peg.1644, 0000000.0.peg.4002, 0000000.0.peg.2134, 0000000.0.peg.2997

Subsystem: Lipopolysaccharide biosynthesis